Transport, Inner Membrane in Bifidobacterium scardovii JCM 12489 = DSM 13734
Subsystem of KBase model GCF_001042635.1, a genome-scale metabolic model of Bifidobacterium scardovii JCM 12489 = DSM 13734. It holds 32 reactions and 54 genes.
The model file names no subsystems; reactions are grouped by the subsystem or pathway that their identifiers have in BiGG, VMH, KEGG or MetaCyc, so a group may be only a fragment of its pathway.

1. D-glucosamine transport via PEP:Pyr PTS
   Phosphoenolpyruvate [cytosol] + GLUM [extracellular space] <-> Pyruvate [cytosol] + D-Glucosamine phosphate [cytosol]
   Genes: ptsP [BBSC_RS11285]

2. D-fructose transport via PEP:Pyr PTS
   Phosphoenolpyruvate [cytosol] + D-Fructose [extracellular space] <-> Pyruvate [cytosol] + D-fructose-1-phosphate [cytosol]
   Genes: BBSC_RS03835 and BBSC_RS03845 and ptsP [BBSC_RS11285]

3. mannitol transport via PEP:Pyr PTS
   Phosphoenolpyruvate [cytosol] + D-Mannitol [extracellular space] <-> Pyruvate [cytosol] + D-mannitol-1-phosphate [cytosol]
   Genes: ptsP [BBSC_RS11285]

4. maltose transport via PEP:Pyr PTS
   Phosphoenolpyruvate [cytosol] + Maltose [extracellular space] <-> Pyruvate [cytosol] + maltose-6-phosphate [cytosol]
   Genes: ptsP [BBSC_RS11285] and BBSC_RS01645

5. sucrose transport via PEP:Pyr PTS
   Phosphoenolpyruvate [cytosol] + Sucrose [extracellular space] <-> Pyruvate [cytosol] + 6-Phosphosucrose [cytosol]
   Genes: ptsP [BBSC_RS11285]

6. Galactitol transport via PEP:Pyr PTS
   Phosphoenolpyruvate [cytosol] + Dulcose [extracellular space] <-> Pyruvate [cytosol] + Galactitol 1-phosphate [cytosol]
   Genes: ptsP [BBSC_RS11285]

7. N-Acetyl-D-glucosamine transport via PEP:Pyr PTS
   Phosphoenolpyruvate [cytosol] + N-Acetyl-D-glucosamine [extracellular space] <-> Pyruvate [cytosol] + N-Acetyl-D-glucosamine 6-phosphate [cytosol]
   Genes: nagE [BBSC_RS01650] and ptsP [BBSC_RS11285]

8. arbutin transport via PEP:Pyr PTS
   Phosphoenolpyruvate [cytosol] + Ursin [extracellular space] <-> Pyruvate [cytosol] + Arbutin-6P [cytosol]
   Genes: BBSC_RS10710 and BBSC_RS02795 and ptsP [BBSC_RS11285]

9. D-sorbitol transport via PEP:Pyr PTS
   Phosphoenolpyruvate [cytosol] + Sorbitol [extracellular space] <-> Pyruvate [cytosol] + Sorbitol 6-phosphate [cytosol]
   Genes: ptsP [BBSC_RS11285]

10. D-mannose transport via PEP:Pyr PTS
   Phosphoenolpyruvate [cytosol] + D-Mannose [extracellular space] <-> Pyruvate [cytosol] + D-mannose-6-phosphate [cytosol]
   Genes: ptsP [BBSC_RS11285]

11. D-glucose transport via PEP:Pyr PTS
   D-Glucose [extracellular space] + Phosphoenolpyruvate [cytosol] <-> Pyruvate [cytosol] + D-glucose-6-phosphate [cytosol]
   Genes: ptsP [BBSC_RS11285] or BBSC_RS01645

12. trehalose transport via PEP:Pyr PTS
   Phosphoenolpyruvate [cytosol] + TRHL [extracellular space] <-> Pyruvate [cytosol] + Trehalose 6-phosphate [cytosol]
   Genes: ptsP [BBSC_RS11285]

13. nonpolar-amino-acid-transporting ATPase, EC 3.6.3.22
   H2O [cytosol] + ATP [cytosol] + L-Leucine [extracellular space] -> ADP [cytosol] + Phosphate [cytosol] + H+ [cytosol] + L-Leucine [cytosol]
   Genes: BBSC_RS03220 or BBSC_RS03200 or BBSC_RS03215 or BBSC_RS03205

14. L-arabinose transport via proton symport
   H+ [extracellular space] + L-Arabinose [extracellular space] <-> H+ [cytosol] + L-Arabinose [cytosol]
   Genes: BBSC_RS10475

15. nonpolar-amino-acid-transporting ATPase, EC 3.6.3.22
   H2O [cytosol] + ATP [cytosol] + L-Methionine [extracellular space] -> ADP [cytosol] + Phosphate [cytosol] + L-Methionine [cytosol] + H+ [cytosol]
   Genes: BBSC_RS00440 and BBSC_RS00435

16. spermidine transport via ABC system, EC 3.6.3.31
   H2O [cytosol] + ATP [cytosol] + Spermidine [extracellular space] -> ADP [cytosol] + Phosphate [cytosol] + H+ [cytosol] + Spermidine [cytosol]
   Genes: BBSC_RS05240

17. D-xylose transport in via proton symport
   H+ [extracellular space] + Xylose [extracellular space] <-> H+ [cytosol] + Xylose [cytosol]
   Genes: BBSC_RS10475 or BBSC_RS11975

18. D-methionine transport via ABC system, EC 7.4.2.j
   H2O [cytosol] + ATP [cytosol] + D-Methionine [extracellular space] -> ADP [cytosol] + Phosphate [cytosol] + H+ [cytosol] + D-Methionine [cytosol]
   Genes: BBSC_RS00440 and BBSC_RS00435

19. putrescine transport via ABC system, EC 3.6.3.31
   H2O [cytosol] + ATP [cytosol] + Putrescine [extracellular space] -> ADP [cytosol] + Phosphate [cytosol] + H+ [cytosol] + Putrescine [cytosol]
   Genes: BBSC_RS05240

20. L-arabinose transport via ABC system
   H2O [cytosol] + ATP [cytosol] + L-Arabinose [extracellular space] -> ADP [cytosol] + Phosphate [cytosol] + H+ [cytosol] + L-Arabinose [cytosol]
   Genes: (BBSC_RS12095 and BBSC_RS12320 and BBSC_RS12390 and BBSC_RS12250 and BBSC_RS12270 and BBSC_RS12385 and BBSC_RS12100 and BBSC_RS10990 and BBSC_RS12295 and BBSC_RS12170 and BBSC_RS12185 and BBSC_RS06705 and BBSC_RS00750 and BBSC_RS12285 and BBSC_RS06710 and BBSC_RS04570 and BBSC_RS12305 and BBSC_RS12395 and BBSC_RS12195 and BBSC_RS02370) or BBSC_RS06235 or BBSC_RS06240 or mmsB [BBSC_RS06245]

21. ATP phosphohydrolase (disaccharide-importing), EC 3.6.3.18
   H2O [cytosol] + ATP [cytosol] + Amylotriose [extracellular space] -> ADP [cytosol] + Phosphate [cytosol] + H+ [cytosol] + Amylotriose [cytosol]
   Genes: BBSC_RS12220 and BBSC_RS11680 and BBSC_RS12210 and BBSC_RS12480 and BBSC_RS12215

22. D-galactose transport in via proton symport
   H+ [extracellular space] + Galactose [extracellular space] <-> H+ [cytosol] + Galactose [cytosol]
   Genes: BBSC_RS10475

23. Maltose-ABC transport, EC 3.6.3.18, 3.6.3.19, 3.A.1.1.-
   H2O [cytosol] + ATP [cytosol] + Maltose [extracellular space] -> ADP [cytosol] + Phosphate [cytosol] + H+ [cytosol] + Maltose [cytosol]
   Genes: BBSC_RS12480 or (BBSC_RS12320 and BBSC_RS12390 and BBSC_RS12095 and BBSC_RS12250 and BBSC_RS12270 and BBSC_RS12385 and BBSC_RS12100 and BBSC_RS12295 and BBSC_RS10990 and BBSC_RS12170 and BBSC_RS12185 and BBSC_RS00750 and BBSC_RS12285 and BBSC_RS06705 and BBSC_RS06710 and BBSC_RS04570 and BBSC_RS12305 and BBSC_RS12395 and BBSC_RS12195 and BBSC_RS02370) or BBSC_RS08350 or (BBSC_RS12220 and BBSC_RS11680 and BBSC_RS12210 and BBSC_RS12215)

24. Glycine betaine transport via ABC system, EC 3.A.1.12.-
   H2O [cytosol] + ATP [cytosol] + BET [extracellular space] -> ADP [cytosol] + Phosphate [cytosol] + H+ [cytosol] + BET [cytosol]
   Genes: BBSC_RS09405

25. nonpolar-amino-acid-transporting ATPase, EC 3.6.3.22
   H2O [cytosol] + ATP [cytosol] + L-Proline [extracellular space] -> ADP [cytosol] + Phosphate [cytosol] + H+ [cytosol] + L-Proline [cytosol]
   Genes: BBSC_RS09405

26. manganese transport in via proton symport, EC 2.A.55.-.-
   Mn2+ [extracellular space] + H+ [extracellular space] -> Mn2+ [cytosol] + H+ [cytosol]
   Genes: BBSC_RS10430

27. monosaccharide-transporting ATPase, EC 3.6.3.17
   H2O [cytosol] + ATP [cytosol] + D-Ribose [extracellular space] -> ADP [cytosol] + Phosphate [cytosol] + H+ [cytosol] + D-Ribose [cytosol]
   Genes: BBSC_RS06470 and BBSC_RS01715 and BBSC_RS00170 and fruG [BBSC_RS05095] and BBSC_RS00175

28. maltohexaose transport via ABC system
   H2O [cytosol] + ATP [cytosol] + Maltohexaose [extracellular space] -> ADP [cytosol] + Phosphate [cytosol] + H+ [cytosol] + Maltohexaose [cytosol]
   Genes: BBSC_RS12215 or BBSC_RS12220 or BBSC_RS12480 or (BBSC_RS11680 and BBSC_RS12210)

29. nonpolar-amino-acid-transporting ATPase, EC 3.6.3.22
   H2O [cytosol] + ATP [cytosol] + L-Isoleucine [extracellular space] -> ADP [cytosol] + Phosphate [cytosol] + H+ [cytosol] + L-Isoleucine [cytosol]
   Genes: BBSC_RS03220 or BBSC_RS03200 or BBSC_RS03215 or BBSC_RS03205

30. nonpolar-amino-acid-transporting ATPase, EC 3.6.3.22
   H2O [cytosol] + ATP [cytosol] + L-Valine [extracellular space] -> ADP [cytosol] + Phosphate [cytosol] + H+ [cytosol] + L-Valine [cytosol]
   Genes: BBSC_RS03220 or BBSC_RS03200 or BBSC_RS03215 or BBSC_RS03205

31. thiamine transport via ABC system, EC 7.6.2.p
   H2O [cytosol] + ATP [cytosol] + Thiamin [extracellular space] -> ADP [cytosol] + Phosphate [cytosol] + H+ [cytosol] + Thiamin [cytosol]
   Genes: BBSC_RS10830 or BBSC_RS05290

32. D-Glucose-ABC transport, EC 7.5.2.-
   H2O [cytosol] + ATP [cytosol] + D-Glucose [extracellular space] -> ADP [cytosol] + Phosphate [cytosol] + D-Glucose [cytosol] + H+ [cytosol]
   Genes: BBSC_RS12320 and BBSC_RS12390 and BBSC_RS12095 and BBSC_RS12250 and BBSC_RS12270 and BBSC_RS12385 and BBSC_RS12100 and BBSC_RS10990 and BBSC_RS12295 and BBSC_RS12170 and BBSC_RS12185 and BBSC_RS00750 and BBSC_RS12285 and BBSC_RS06705 and BBSC_RS06710 and BBSC_RS04570 and BBSC_RS12305 and BBSC_RS12395 and BBSC_RS12195 and BBSC_RS02370